AGORA2 Escherichia coli 2845350: Plant polysaccharide degradation
Organism: Escherichia coli 2845350
7 reactions and 6 genes.

1. UDP-apiose:apigenin 7-O-beta-D-glucoside 2-O-beta-D-apiofuranosyltransferase (ABGAFT)
   Apigenin 7-O-beta-D-glucoside + UDP-apiose <=> Apigenin 7-O-[beta-D-apiosyl-(1->2)-beta-D-glucoside] + H+ + UDP  (cytosol)
   Genes: EC2845350_RS02830

2. ATP:L-arabinose 1-phosphotransferase (ARABPT)
   L-arabinose + ATP <=> ADP + beta-L-Arabinose 1-phosphate  (cytosol)
   Genes: WP_001720827.1 or EC2845350_RS22665

3. a-galactosidase (melibiose) (GALS3), EC 3.2.1.22
   H2O + Melibiose => D-Galactose + D-glucose  (cytosol)
   Genes: EC2845350_RS23745

4. a-galactosidase (stachyose) (STYSGH), EC 3.2.1.22
   H2O + Stachyose <=> D-Galactose + Raffinose  (cytosol)
   Genes: EC2845350_RS23745

5. Raffinose galactohydrolase (RAFGH), EC 3.2.1.22
   H2O + Raffinose => D-Galactose + Sucrose  (cytosol)
   Genes: EC2845350_RS23745

6. sucrose hydrolyzing enzyme (SUCR), EC 3.2.1.26
   H2O + Sucrose => D-Fructose + D-glucose  (cytosol)
   Genes: EC2845350_RS04750

7. Vicianin hydrolase (VCNH)
   Benzaldehyde cyanohydrin + Vicianose <=> H2O + (R)-Vicianin  (cytosol)
   Genes: EC2845350_RS21515